Btheta_base (Unsaif/metabolic_modelling_advancements): Pyrimidine metabolism
Organism: an organism or community that the file does not name
3 reactions and 3 genes.
The model file names no subsystems; reactions are grouped by the subsystem or pathway that their identifiers have in BiGG, VMH, KEGG or MetaCyc, so a group may be only a fragment of its pathway.

1. DCMP deaminase (DCMPDA), EC 3.5.4.12
   DCMP + H+ + H2O ⇌ DUMP + Ammonium  (cytosol)
   Genes: NP_813171.1

2. ITP:cytidine 5'-phosphotransferase (ITCY), EC 2.7.1.48
   Cytidine + ITP → CMP + H+ + IDP  (cytosol)
   Genes: NP_809097.1

3. Uridine kinase (ITP:Uridine) (URIK3), EC 2.7.1.48
   ITP + Uridine → H+ + IDP + UMP  (cytosol)
   Genes: NP_809097.1 or NP_811440.1